Metabolic pathways - Roseitalea porphyridii (part 2 of 8)
KEGG pathway rpod01100
Organism: Roseitalea porphyridii (Prokaryotes > Bacteria > Alphaproteobacteria > Roseitalea)
The steps and any description are KEGG's general ones. This genome's genes are matched to them by orthology.

Gluconeogenesis, oxaloacetate => fructose-6P (module M00003, complete in this genome):
(6) D-Glyceraldehyde 3-phosphate <=> Glycerone phosphate. Reaction R01015 (E0E05_09580), as in step 5 of module M00001.
(7) Glycerone phosphate + D-Glyceraldehyde 3-phosphate <=> D-Fructose 1,6-bisphosphate. Reaction R01068 (E0E05_14380), as in step 4 of module M00001.
(8) D-Fructose 1,6-bisphosphate <=> D-Fructose 6-phosphate. D-Fructose 1,6-bisphosphate + H2O <=> D-Fructose 6-phosphate + Orthophosphate (R00762, EC 3.1.3.11). Catalysed by fructose-1,6-bisphosphatase II / sedoheptulose-1,7-bisphosphatase: glpX (E0E05_09790).

Shikimate pathway, phosphoenolpyruvate + erythrose-4P => chorismate (module M00022, complete in this genome):
(1) Phosphoenolpyruvate + D-Erythrose 4-phosphate <=> 2-Dehydro-3-deoxy-D-arabino-heptonate 7-phosphate. Phosphoenolpyruvate + D-Erythrose 4-phosphate + H2O <=> 2-Dehydro-3-deoxy-D-arabino-heptonate 7-phosphate + Orthophosphate (R01826, EC 2.5.1.54). Catalysed by 3-deoxy-7-phosphoheptulonate synthase: E0E05_10765.
(2) 2-Dehydro-3-deoxy-D-arabino-heptonate 7-phosphate <=> 3-Dehydroquinate. 2-Dehydro-3-deoxy-D-arabino-heptonate 7-phosphate <=> 3-Dehydroquinate + Orthophosphate (R03083, EC 4.2.3.4). Catalysed by 3-dehydroquinate synthase: E0E05_00505.
(3) 3-Dehydroquinate <=> 3-Dehydroshikimate. 3-Dehydroquinate <=> 3-Dehydroshikimate + H2O (R03084, EC 4.2.1.10). Catalysed by 3-dehydroquinate dehydratase II: aroQ (E0E05_07565).
(4) 3-Dehydroshikimate <=> Shikimate. Shikimate + NADP+ <=> 3-Dehydroshikimate + NADPH + H+ (R02413, EC 1.1.1.25). Catalysed by shikimate dehydrogenase: E0E05_00845.
(5) Shikimate <=> Shikimate 3-phosphate. ATP + Shikimate <=> ADP + Shikimate 3-phosphate (R02412, EC 2.7.1.71). Catalysed by shikimate kinase: E0E05_00500.
(6) Shikimate 3-phosphate <=> 5-O-(1-Carboxyvinyl)-3-phosphoshikimate. Phosphoenolpyruvate + Shikimate 3-phosphate <=> Orthophosphate + 5-O-(1-Carboxyvinyl)-3-phosphoshikimate (R03460, EC 2.5.1.19). Catalysed by 3-phosphoshikimate 1-carboxyvinyltransferase: E0E05_07895.
(7) 5-O-(1-Carboxyvinyl)-3-phosphoshikimate <=> Chorismate. 5-O-(1-Carboxyvinyl)-3-phosphoshikimate <=> Chorismate + Orthophosphate (R01714, EC 4.2.3.5). Catalysed by chorismate synthase: E0E05_04730.

UDP-MurNAc biosynthesis, Fru-6P => UDP-MurNAc (module M00995, complete in this genome):
(1) D-Fructose 6-phosphate <=> D-Glucosamine 6-phosphate. L-Glutamine + D-Fructose 6-phosphate <=> L-Glutamate + D-Glucosamine 6-phosphate (R00768, EC 2.6.1.16). Catalysed by glutamine---fructose-6-phosphate transaminase (isomerizing): E0E05_04070, E0E05_15235.
(2) D-Glucosamine 6-phosphate <=> alpha-D-Glucosamine 1-phosphate. alpha-D-Glucosamine 1-phosphate <=> D-Glucosamine 6-phosphate (R02060, EC 5.4.2.10). Catalysed by phosphoglucosamine mutase: E0E05_14320.
(3) alpha-D-Glucosamine 1-phosphate <=> N-Acetyl-alpha-D-glucosamine 1-phosphate. Acetyl-CoA + alpha-D-Glucosamine 1-phosphate <=> CoA + N-Acetyl-alpha-D-glucosamine 1-phosphate (R05332, EC 2.3.1.157). Catalysed by bifunctional UDP-N-acetylglucosamine pyrophosphorylase / glucosamine-1-phosphate N-acetyltransferase: glmU (E0E05_09280).
(4) N-Acetyl-alpha-D-glucosamine 1-phosphate <=> UDP-N-acetyl-alpha-D-glucosamine. UTP + N-Acetyl-alpha-D-glucosamine 1-phosphate <=> Diphosphate + UDP-N-acetyl-alpha-D-glucosamine (R00416, EC 2.7.7.23). Catalysed by bifunctional UDP-N-acetylglucosamine pyrophosphorylase / glucosamine-1-phosphate N-acetyltransferase: glmU.
(5) UDP-N-acetyl-alpha-D-glucosamine <=> UDP-N-acetyl-3-(1-carboxyvinyl)-D-glucosamine. Phosphoenolpyruvate + UDP-N-acetyl-alpha-D-glucosamine <=> UDP-N-acetyl-3-(1-carboxyvinyl)-D-glucosamine + Orthophosphate (R00660, EC 2.5.1.7). Catalysed by UDP-N-acetylglucosamine 1-carboxyvinyltransferase: murA (E0E05_04085), murA (E0E05_13415).
(6) UDP-N-acetyl-3-(1-carboxyvinyl)-D-glucosamine <=> UDP-N-acetylmuramate. UDP-N-acetylmuramate + NAD+ <=> UDP-N-acetyl-3-(1-carboxyvinyl)-D-glucosamine + NADH + H+ (R03191, EC 1.3.1.98). Catalysed by UDP-N-acetylmuramate dehydrogenase: murB (E0E05_13305). Alternatively: UDP-N-acetylmuramate + NADP+ <=> UDP-N-acetyl-3-(1-carboxyvinyl)-D-glucosamine + NADPH + H+ (R03192, EC 1.3.1.98). Catalysed by UDP-N-acetylmuramate dehydrogenase: murB.

Tryptophan biosynthesis, chorismate => tryptophan (module M00023, complete in this genome):
(1) Chorismate <=> Anthranilate. Chorismate + Ammonia <=> Anthranilate + Pyruvate + H2O (R00985, EC 4.1.3.27). Catalysed by anthranilate synthase: E0E05_13950. Alternatively: Chorismate + L-Glutamine <=> Anthranilate + Pyruvate + L-Glutamate (R00986, EC 4.1.3.27). Catalysed by anthranilate synthase: E0E05_13950.
(2) Anthranilate <=> N-(5-Phospho-D-ribosyl)anthranilate. N-(5-Phospho-D-ribosyl)anthranilate + Diphosphate <=> Anthranilate + 5-Phospho-alpha-D-ribose 1-diphosphate (R01073, EC 2.4.2.18). Catalysed by anthranilate phosphoribosyltransferase: trpD (E0E05_09590).
(3) N-(5-Phospho-D-ribosyl)anthranilate <=> 1-(2-Carboxyphenylamino)-1-deoxy-D-ribulose 5-phosphate (R03509, EC 5.3.1.24). Catalysed by phosphoribosylanthranilate isomerase: E0E05_01410.
(4) 1-(2-Carboxyphenylamino)-1-deoxy-D-ribulose 5-phosphate <=> Indoleglycerol phosphate. 1-(2-Carboxyphenylamino)-1-deoxy-D-ribulose 5-phosphate <=> Indoleglycerol phosphate + CO2 + H2O (R03508, EC 4.1.1.48). Catalysed by indole-3-glycerol phosphate synthase: trpC (E0E05_09595).
(5) Indoleglycerol phosphate <=> L-Tryptophan. L-Serine + Indoleglycerol phosphate <=> L-Tryptophan + D-Glyceraldehyde 3-phosphate + H2O (R02722, EC 4.2.1.20). Catalysed by tryptophan synthase alpha chain: E0E05_01430; tryptophan synthase beta chain: trpB (E0E05_01415).

Ornithine biosynthesis, glutamate => ornithine (module M00028, complete in this genome):
(1) L-Glutamate <=> N-Acetyl-L-glutamate. Acetyl-CoA + L-Glutamate <=> CoA + N-Acetyl-L-glutamate (R00259, EC 2.3.1.1). Catalysed by glutamate N-acetyltransferase / amino-acid N-acetyltransferase: argJ (E0E05_15650); N-acetylglutamate synthase: E0E05_07120.
(2) N-Acetyl-L-glutamate <=> N-Acetyl-L-glutamate 5-phosphate. ATP + N-Acetyl-L-glutamate <=> ADP + N-Acetyl-L-glutamate 5-phosphate (R02649, EC 2.7.2.8). Catalysed by acetylglutamate kinase: argB (E0E05_15205).
(3) N-Acetyl-L-glutamate 5-phosphate <=> N-Acetyl-L-glutamate 5-semialdehyde. N-Acetyl-L-glutamate 5-semialdehyde + Orthophosphate + NADP+ <=> N-Acetyl-L-glutamate 5-phosphate + NADPH + H+ (R03443, EC 1.2.1.38). Catalysed by N-acetyl-gamma-glutamyl-phosphate reductase: argC (E0E05_07085).
(4) N-Acetyl-L-glutamate 5-semialdehyde <=> N-Acetylornithine. N-Acetylornithine + 2-Oxoglutarate <=> N-Acetyl-L-glutamate 5-semialdehyde + L-Glutamate (R02283, EC 2.6.1.11). Catalysed by acetylornithine/N-succinyldiaminopimelate aminotransferase: E0E05_01970.
(5) N-Acetylornithine <=> L-Ornithine. N-Acetylornithine + H2O <=> Acetate + L-Ornithine (R00669, EC 3.5.1.16). Catalysed by acetylornithine deacetylase: argE (E0E05_11245). Alternatively: N-Acetylornithine + L-Glutamate <=> L-Ornithine + N-Acetyl-L-glutamate (R02282, EC 2.3.1.35). Catalysed by glutamate N-acetyltransferase / amino-acid N-acetyltransferase: argJ.

Pyrimidine degradation, uracil => beta-alanine, thymine => 3-aminoisobutanoate (module M00046, complete in this genome):
(1) Uracil <=> 5,6-Dihydrouracil. 5,6-Dihydrouracil + NAD+ <=> Uracil + NADH + H+ (R00977, EC 1.3.1.1). Catalysed by dihydropyrimidine dehydrogenase (NAD+) subunit PreT: E0E05_11590; dihydropyrimidine dehydrogenase (NAD+) subunit PreA: preA (E0E05_11570).
(2) 5,6-Dihydrouracil <=> 3-Ureidopropionate. 5,6-Dihydrouracil + H2O <=> 3-Ureidopropionate (R02269, EC 3.5.2.2). Catalysed by dihydropyrimidinase: hydA (E0E05_11615).
(3) 3-Ureidopropionate <=> beta-Alanine. 3-Ureidopropionate + H2O <=> beta-Alanine + CO2 + Ammonia (R00905, EC 3.5.1.6). Catalysed by beta-ureidopropionase / N-carbamoyl-L-amino-acid hydrolase: E0E05_03555, E0E05_11625.
(4) New starting compound: Thymine <=> (R)-5,6-Dihydrothymine. (R)-5,6-Dihydrothymine + NAD+ <=> Thymine + NADH + H+ (R11026, EC 1.3.1.1). Catalysed by dihydropyrimidine dehydrogenase (NAD+) subunit PreT: E0E05_11590; dihydropyrimidine dehydrogenase (NAD+) subunit PreA: preA.
(5) (R)-5,6-Dihydrothymine <=> (R)-3-Ureidoisobutyrate. (R)-5,6-Dihydrothymine + H2O <=> (R)-3-Ureidoisobutyrate (R03055, EC 3.5.2.2). Catalysed by dihydropyrimidinase: hydA.
(6) (R)-3-Ureidoisobutyrate <=> (R)-3-Amino-2-methylpropanoate. (R)-3-Ureidoisobutyrate + H2O <=> (R)-3-Amino-2-methylpropanoate + CO2 + Ammonia (R04666, EC 3.5.1.6). Catalysed by beta-ureidopropionase / N-carbamoyl-L-amino-acid hydrolase: E0E05_03555, E0E05_11625.

Glyoxylate cycle (module M00012, complete in this genome):
(1) Acetyl-CoA + Oxaloacetate <=> Citrate. Reaction R00351 (gltA), as in step 1 of module M00009.
(2) Citrate <=> cis-Aconitate. Reaction R01325 (acnA), as in step 2 of module M00009.
(3) cis-Aconitate <=> Isocitrate. Reaction R01900 (acnA), as in step 2 of module M00009.
(4) Isocitrate <=> Glyoxylate. Isocitrate <=> Succinate + Glyoxylate (R00479, EC 4.1.3.1). Catalysed by isocitrate/methylisocitrate lyase: E0E05_08535.
(5) Acetyl-CoA + Glyoxylate <=> (S)-Malate. (S)-Malate + CoA <=> Acetyl-CoA + H2O + Glyoxylate (R00472, EC 2.3.3.9). Catalysed by malate synthase: E0E05_01030.
(6) (S)-Malate <=> Oxaloacetate. Reaction R00342 (mdh), as in step 10 of module M00009.

Threonine biosynthesis, aspartate => homoserine => threonine (module M00018, complete in this genome):
(1) L-Aspartate <=> 4-Phospho-L-aspartate. Reaction R00480 (E0E05_15705), as in step 1 of module M00016.
(2) 4-Phospho-L-aspartate <=> L-Aspartate 4-semialdehyde. Reaction R02291 (E0E05_00715), as in step 2 of module M00016.
(3) L-Aspartate 4-semialdehyde <=> L-Homoserine. L-Homoserine + NAD+ <=> L-Aspartate 4-semialdehyde + NADH + H+ (R01773, EC 1.1.1.3). Catalysed by homoserine dehydrogenase: E0E05_09795. Alternatively: L-Homoserine + NADP+ <=> L-Aspartate 4-semialdehyde + NADPH + H+ (R01775, EC 1.1.1.3). Catalysed by homoserine dehydrogenase: E0E05_09795.
(4) L-Homoserine <=> O-Phospho-L-homoserine. ATP + L-Homoserine <=> ADP + O-Phospho-L-homoserine (R01771, EC 2.7.1.39). Catalysed by homoserine kinase type II: E0E05_04865.
(5) O-Phospho-L-homoserine <=> L-Threonine. O-Phospho-L-homoserine + H2O <=> L-Threonine + Orthophosphate (R01466, EC 4.2.3.1). Catalysed by threonine synthase: E0E05_04910.

Lycopene biosynthesis, geranylgeranyl-PP => lycopene (module M00097, complete in this genome):
(1) Geranylgeranyl diphosphate <=> Prephytoene diphosphate. 2 Geranylgeranyl diphosphate <=> Diphosphate + Prephytoene diphosphate (R02065, EC 2.5.1.32). Catalysed by 15-cis-phytoene synthase: E0E05_08565, E0E05_11760.
(2) Prephytoene diphosphate <=> 15-cis-Phytoene. Prephytoene diphosphate <=> Diphosphate + 15-cis-Phytoene (R04218, EC 2.5.1.32). Catalysed by 15-cis-phytoene synthase: E0E05_08565, E0E05_11760.
(3) 15-cis-Phytoene <=> 15,9'-dicis-Phytofluene. Reaction R09653. No gene is listed for this step.
(4) 15,9'-dicis-Phytofluene <=> 9,15,9'-tricis-zeta-Carotene. Reaction R09654. No gene is listed for this step.
(5) 9,15,9'-tricis-zeta-Carotene <=> 9,9'-dicis-zeta-Carotene. Reaction R09655. No gene is listed for this step.
(6) 9,9'-dicis-zeta-Carotene <=> 7,9,9'-tricis-Neurosporene. Reaction R09656. No gene is listed for this step.
(7) 7,9,9'-tricis-Neurosporene <=> 7,9,7',9'-tetracis-Lycopene. Reaction R09658. No gene is listed for this step.
(8) 7,9,7',9'-tetracis-Lycopene <=> Lycopene. Reaction R07512. No gene is listed for this step.
(9) From the product of step 2: 15-cis-Phytoene <=> all-trans-Phytofluene. 15-cis-Phytoene + Acceptor <=> all-trans-Phytofluene + Reduced acceptor (R09692, EC 1.3.99.28, 1.3.99.29, 1.3.99.31). Catalysed by phytoene desaturase: crtI (E0E05_11755).
(10) all-trans-Phytofluene <=> all-trans-zeta-Carotene. all-trans-Phytofluene + Acceptor <=> all-trans-zeta-Carotene + Reduced acceptor (R04787, EC 1.3.99.28, 1.3.99.29, 1.3.99.31). Catalysed by phytoene desaturase: crtI.
(11) all-trans-zeta-Carotene <=> all-trans-Neurosporene. all-trans-zeta-Carotene + Reduced acceptor + Oxygen <=> all-trans-Neurosporene + 2 H2O + Acceptor (R04798, EC 1.3.99.26, 1.3.99.28, 1.3.99.31). Catalysed by phytoene desaturase: crtI.
(12) all-trans-Neurosporene <=> Lycopene. all-trans-Neurosporene + Reduced acceptor + Oxygen <=> Lycopene + Acceptor + 2 H2O (R04800, EC 1.3.99.26, 1.3.99.31). Catalysed by phytoene desaturase: crtI.

Adenine ribonucleotide degradation, AMP => Urate (module M00958, complete in this genome):
(1) AMP <=> IMP. Reaction R00181. No gene is listed for this step.
(2) IMP <=> Inosine. IMP + H2O <=> Inosine + Orthophosphate (R01126, EC 3.1.3.5). Catalysed by 5'/3'-nucleotidase: surE (E0E05_10535); 5'-nucleotidase / UDP-sugar diphosphatase: E0E05_14695.
(3) From the substrate of step 1: AMP <=> Adenosine. AMP + H2O <=> Adenosine + Orthophosphate (R00183, EC 3.1.3.5). Catalysed by 5'/3'-nucleotidase: surE; 5'-nucleotidase / UDP-sugar diphosphatase: E0E05_14695.
(4) Adenosine <=> Inosine. Adenosine + H2O <=> Inosine + Ammonia (R01560, EC 3.5.4.4). Catalysed by adenosine deaminase: E0E05_01650; purine-nucleoside/S-methyl-5'-thioadenosine phosphorylase / adenosine deaminase: pgeF (E0E05_13700).
(5) Inosine <=> Hypoxanthine. Inosine + Orthophosphate <=> Hypoxanthine + alpha-D-Ribose 1-phosphate (R01863, EC 2.4.2.1). Catalysed by purine-nucleoside phosphorylase: E0E05_01670, E0E05_11410; purine-nucleoside/S-methyl-5'-thioadenosine phosphorylase / adenosine deaminase: pgeF.
(6) Hypoxanthine <=> Xanthine. Hypoxanthine + NAD+ + H2O <=> Xanthine + NADH + H+ (R01768, EC 1.17.1.4). Catalysed by xanthine dehydrogenase small subunit: xdhA (E0E05_05175); xanthine dehydrogenase large subunit: xdhB (E0E05_05180).
(7) Xanthine <=> Urate. Xanthine + NAD+ + H2O <=> Urate + NADH + H+ (R02103, EC 1.17.1.4). Catalysed by xanthine dehydrogenase small subunit: xdhA; xanthine dehydrogenase large subunit: xdhB.

Spirilloxanthin biosynthesis, bacteria, lycopene => spirilloxanthin (module M01039, complete in this genome):
(1) Lycopene <=> 1-Hydroxy-1,2-dihydrolycopene. Lycopene + H2O <=> 1-Hydroxy-1,2-dihydrolycopene (R07519, EC 4.2.1.131). Catalysed by carotenoid 1,2-hydratase: E0E05_11765.
(2) 1-Hydroxy-1,2-dihydrolycopene <=> 3,4-Dehydrorhodopin. 1-Hydroxy-1,2-dihydrolycopene + Acceptor <=> 3,4-Dehydrorhodopin + Reduced acceptor (R07520, EC 1.3.99.27). Catalysed by 1-hydroxycarotenoid 3,4-desaturase: crtI (E0E05_11770).
(3) 3,4-Dehydrorhodopin <=> Anhydrorhodovibrin. 3,4-Dehydrorhodopin + S-Adenosyl-L-methionine <=> Anhydrorhodovibrin + S-Adenosyl-L-homocysteine (R07521, EC 2.1.1.210). Catalysed by demethylspheroidene O-methyltransferase: E0E05_11780.
(4) Anhydrorhodovibrin <=> Rhodovibrin. Anhydrorhodovibrin + H2O <=> Rhodovibrin (R07522, EC 4.2.1.131). Catalysed by carotenoid 1,2-hydratase: E0E05_11765.
(5) Rhodovibrin <=> Hydroxyspirilloxanthin (R07523, EC 1.3.99.27). Catalysed by 1-hydroxycarotenoid 3,4-desaturase: crtI.
(6) Hydroxyspirilloxanthin <=> Spirilloxanthin. Hydroxyspirilloxanthin + S-Adenosyl-L-methionine <=> Spirilloxanthin + S-Adenosyl-L-homocysteine (R07524, EC 2.1.1.210). Catalysed by demethylspheroidene O-methyltransferase: E0E05_11780.

Guanine ribonucleotide biosynthesis, IMP => GDP,GTP (module M00050, complete in this genome):
(1) IMP <=> Xanthosine 5'-phosphate. IMP + NAD+ + H2O <=> Xanthosine 5'-phosphate + NADH + H+ (R01130, EC 1.1.1.205). Catalysed by IMP dehydrogenase: guaB (E0E05_04250).
(2) Xanthosine 5'-phosphate <=> GMP. ATP + Xanthosine 5'-phosphate + Ammonia <=> AMP + Diphosphate + GMP (R01230, EC 6.3.5.2). Catalysed by GMP synthase (glutamine-hydrolysing): E0E05_02540, guaA (E0E05_04290), E0E05_06875, E0E05_16905. Alternatively: ATP + Xanthosine 5'-phosphate + L-Glutamine + H2O <=> AMP + Diphosphate + GMP + L-Glutamate (R01231, EC 6.3.5.2). Catalysed by GMP synthase (glutamine-hydrolysing): E0E05_02540, guaA, E0E05_06875, E0E05_16905.
(3) GMP <=> GDP. ATP + GMP <=> ADP + GDP (R00332, EC 2.7.4.8). Catalysed by guanylate kinase: E0E05_06550.
(4) GDP <=> GTP. ATP + GDP <=> ADP + GTP (R00330, EC 2.7.4.6). Catalysed by nucleoside-diphosphate kinase: E0E05_06605.

Pyrimidine ribonucleotide biosynthesis, UMP => UDP/UTP,CDP/CTP (module M00052, complete in this genome):
(1) UMP <=> UDP. ATP + UMP <=> ADP + UDP (R00158, EC 2.7.4.22). Catalysed by uridylate kinase: E0E05_08720.
(2) UDP <=> UTP. ATP + UDP <=> ADP + UTP (R00156, EC 2.7.4.6). Catalysed by nucleoside-diphosphate kinase: E0E05_06605.
(3) UTP <=> CTP. ATP + UTP + Ammonia <=> ADP + Orthophosphate + CTP (R00571, EC 6.3.4.2). Catalysed by CTP synthase: E0E05_09570. Alternatively: ATP + UTP + L-Glutamine + H2O <=> ADP + Orthophosphate + CTP + L-Glutamate (R00573, EC 6.3.4.2). Catalysed by CTP synthase: E0E05_09570.
(4) CTP <=> CDP. ATP + CDP <=> ADP + CTP (R00570, EC 2.7.4.6). Catalysed by nucleoside-diphosphate kinase: E0E05_06605.

Glucuronate degradation, glucuronate => pyruvate + glyceraldehyde-3P (module M00061, complete in this genome):
(1) D-Glucuronate <=> D-Fructuronate (R01482, EC 5.3.1.12). Catalysed by glucuronate isomerase: uxaC (E0E05_17020).
(2) D-Fructuronate <=> D-Mannonate. D-Mannonate + NAD+ <=> D-Fructuronate + NADH + H+ (R02454, EC 1.1.1.57). Catalysed by fructuronate reductase: E0E05_11480.
(3) D-Mannonate <=> 2-Dehydro-3-deoxy-D-gluconate. D-Mannonate <=> 2-Dehydro-3-deoxy-D-gluconate + H2O (R05606, EC 4.2.1.8). Catalysed by mannonate dehydratase: uxuA (E0E05_11560), E0E05_16110, uxuA (E0E05_16115).
(4) 2-Dehydro-3-deoxy-D-gluconate <=> 2-Dehydro-3-deoxy-6-phospho-D-gluconate. ATP + 2-Dehydro-3-deoxy-D-gluconate <=> ADP + 2-Dehydro-3-deoxy-6-phospho-D-gluconate (R01541, EC 2.7.1.45). Catalysed by 2-dehydro-3-deoxygluconokinase: E0E05_12315.
(5) 2-Dehydro-3-deoxy-6-phospho-D-gluconate <=> Pyruvate + D-Glyceraldehyde 3-phosphate. 2-Dehydro-3-deoxy-6-phospho-D-gluconate <=> D-Glyceraldehyde 3-phosphate + Pyruvate (R05605, EC 4.1.2.14). Catalysed by 2-dehydro-3-deoxyphosphogluconate aldolase / (4S)-4-hydroxy-2-oxoglutarate aldolase: eda (E0E05_15030).

NAD biosynthesis, aspartate => quinolinate => NAD (module M00115, complete in this genome):
(1) L-Aspartate <=> Iminoaspartate. L-Aspartate + Oxygen <=> Iminoaspartate + Hydrogen peroxide (R00481, EC 1.4.3.16). Catalysed by L-aspartate oxidase: E0E05_06280.
(2) Iminoaspartate <=> Quinolinate. Quinolinate + 2 H2O + Orthophosphate <=> Iminoaspartate + Glycerone phosphate (R04292, EC 2.5.1.72). Catalysed by quinolinate synthase: nadA (E0E05_06270).
(3) Quinolinate <=> Nicotinate D-ribonucleotide. Nicotinate D-ribonucleotide + Diphosphate + CO2 <=> Quinolinate + 5-Phospho-alpha-D-ribose 1-diphosphate (R03348, EC 2.4.2.19). Catalysed by nicotinate-nucleotide pyrophosphorylase (carboxylating): nadC (E0E05_06290).
(4) Nicotinate D-ribonucleotide <=> Deamino-NAD+. ATP + Nicotinate D-ribonucleotide <=> Diphosphate + Deamino-NAD+ (R03005, EC 2.7.7.18). Catalysed by nicotinate-nucleotide adenylyltransferase: E0E05_16485.
(5) Deamino-NAD+ <=> NAD+. ATP + Deamino-NAD+ + Ammonia <=> AMP + Diphosphate + NAD+ (R00189, EC 6.3.1.5). Catalysed by NAD+ synthase: E0E05_10750.

Pentose phosphate pathway, non-oxidative phase, fructose-6P => ribose-5P (module M00007, complete in this genome):
(1) D-Fructose 6-phosphate + D-Glyceraldehyde 3-phosphate <=> D-Erythrose 4-phosphate + D-Xylulose 5-phosphate (R01067, EC 2.2.1.1). Catalysed by transketolase: E0E05_11390, E0E05_11395, tkt (E0E05_14405).
(2) D-Erythrose 4-phosphate + D-Fructose 6-phosphate <=> Sedoheptulose 7-phosphate + D-Glyceraldehyde 3-phosphate. Sedoheptulose 7-phosphate + D-Glyceraldehyde 3-phosphate <=> D-Erythrose 4-phosphate + D-Fructose 6-phosphate (R08575, EC 2.2.1.2). Catalysed by transaldolase: fsa (E0E05_16575).
(3) Sedoheptulose 7-phosphate + D-Glyceraldehyde 3-phosphate <=> D-Ribose 5-phosphate + D-Xylulose 5-phosphate (R01641, EC 2.2.1.1). Catalysed by transketolase: E0E05_11390, E0E05_11395, tkt.
(4) D-Xylulose 5-phosphate <=> D-Ribulose 5-phosphate. D-Ribulose 5-phosphate <=> D-Xylulose 5-phosphate (R01529, EC 5.1.3.1). Catalysed by ribulose-phosphate 3-epimerase: E0E05_10335.
(5) D-Ribulose 5-phosphate <=> D-Ribose 5-phosphate. D-Ribose 5-phosphate <=> D-Ribulose 5-phosphate (R01056, EC 5.3.1.6). Catalysed by ribose 5-phosphate isomerase A: rpiA (E0E05_10785).

Coenzyme A biosynthesis, pantothenate => CoA (module M00120, complete in this genome):
(1) Pantothenate <=> D-4'-Phosphopantothenate. ATP + Pantothenate <=> ADP + D-4'-Phosphopantothenate (R03018, EC 2.7.1.33). Catalysed by type I pantothenate kinase: E0E05_00945.
(2) D-4'-Phosphopantothenate <=> (R)-4'-Phosphopantothenoyl-L-cysteine. CTP + D-4'-Phosphopantothenate + L-Cysteine <=> CMP + Diphosphate + (R)-4'-Phosphopantothenoyl-L-cysteine (R04231, EC 6.3.2.5). Catalysed by phosphopantothenoylcysteine decarboxylase / phosphopantothenate---cysteine ligase: coaBC (E0E05_01625).
(3) (R)-4'-Phosphopantothenoyl-L-cysteine <=> Pantetheine 4'-phosphate. (R)-4'-Phosphopantothenoyl-L-cysteine <=> Pantetheine 4'-phosphate + CO2 (R03269, EC 4.1.1.36). Catalysed by phosphopantothenoylcysteine decarboxylase / phosphopantothenate---cysteine ligase: coaBC.
(4) Pantetheine 4'-phosphate <=> Dephospho-CoA. ATP + Pantetheine 4'-phosphate <=> Diphosphate + Dephospho-CoA (R03035, EC 2.7.7.3). Catalysed by pantetheine-phosphate adenylyltransferase: E0E05_08800.
(5) Dephospho-CoA <=> CoA. ATP + Dephospho-CoA <=> ADP + CoA (R00130, EC 2.7.1.24). Catalysed by dephospho-CoA kinase: E0E05_00850.

Galactonate degradation, De Ley-Doudoroff pathway, galactonate => glycerate-3P (module M00552, complete in this genome):
(1) D-Galactonate <=> 2-Dehydro-3-deoxy-D-galactonate. D-Galactonate <=> 2-Dehydro-3-deoxy-D-galactonate + H2O (R03033, EC 4.2.1.6). Catalysed by galactonate dehydratase: E0E05_13540, E0E05_15990.
(2) 2-Dehydro-3-deoxy-D-galactonate <=> 2-Dehydro-3-deoxy-6-phospho-D-galactonate. ATP + 2-Dehydro-3-deoxy-D-galactonate <=> ADP + 2-Dehydro-3-deoxy-6-phospho-D-galactonate (R03387, EC 2.7.1.58). Catalysed by 2-dehydro-3-deoxygalactonokinase: E0E05_03025.
(3) 2-Dehydro-3-deoxy-6-phospho-D-galactonate <=> D-Glyceraldehyde 3-phosphate. 2-Dehydro-3-deoxy-6-phospho-D-galactonate <=> Pyruvate + D-Glyceraldehyde 3-phosphate (R01064, EC 4.1.2.21). Catalysed by 2-dehydro-3-deoxyphosphogalactonate aldolase: E0E05_03030.
(4) D-Glyceraldehyde 3-phosphate <=> 3-Phospho-D-glyceroyl phosphate. Reaction R01061 (gap), as in step 6 of module M00001.
(5) 3-Phospho-D-glyceroyl phosphate <=> 3-Phospho-D-glycerate. Reaction R01512 (E0E05_14385), as in step 7 of module M00001.

Molybdenum cofactor biosynthesis, GTP => molybdenum cofactor (module M00880, complete in this genome):
(1) GTP <=> (8S)-3',8-Cyclo-7,8-dihydroguanosine 5'-triphosphate. GTP + S-Adenosyl-L-methionine + Reduced acceptor <=> (8S)-3',8-Cyclo-7,8-dihydroguanosine 5'-triphosphate + 5'-Deoxyadenosine + L-Methionine + Acceptor (R09394, EC 4.1.99.22). Catalysed by GTP 3',8-cyclase: moaA (E0E05_10885).
(2) (8S)-3',8-Cyclo-7,8-dihydroguanosine 5'-triphosphate <=> Precursor Z. (8S)-3',8-Cyclo-7,8-dihydroguanosine 5'-triphosphate + H2O <=> Precursor Z + Diphosphate (R11372, EC 4.6.1.17). Catalysed by cyclic pyranopterin monophosphate synthase: moaC (E0E05_09600).
(3) Precursor Z <=> Molybdopterin. Precursor Z + 2 Thiocarboxy-[sulfur-carrier protein] <=> Molybdopterin + 2 Sulfur-carrier protein (R09395, EC 2.8.1.12). Catalysed by molybdopterin synthase catalytic subunit: E0E05_06625.
(4) Molybdopterin <=> Adenylated molybdopterin. ATP + Molybdopterin <=> Diphosphate + Adenylated molybdopterin (R09726, EC 2.7.7.75). Catalysed by molybdopterin adenylyltransferase: moaB (E0E05_04580).
(5) Adenylated molybdopterin <=> Molybdoenzyme molybdenum cofactor. Adenylated molybdopterin + Molybdate <=> Molybdoenzyme molybdenum cofactor + AMP + H2O (R09735, EC 2.10.1.1). Catalysed by molybdopterin molybdotransferase: E0E05_09605, E0E05_10930.

Adenine ribonucleotide biosynthesis, IMP => ADP,ATP (module M00049, complete in this genome):
(1) IMP <=> N6-(1,2-Dicarboxyethyl)-AMP. GTP + IMP + L-Aspartate <=> GDP + Orthophosphate + N6-(1,2-Dicarboxyethyl)-AMP (R01135, EC 6.3.4.4). Catalysed by adenylosuccinate synthase: E0E05_14270.
(2) N6-(1,2-Dicarboxyethyl)-AMP <=> AMP. N6-(1,2-Dicarboxyethyl)-AMP <=> Fumarate + AMP (R01083, EC 4.3.2.2). Catalysed by adenylosuccinate lyase: E0E05_10350.
(3) AMP <=> ADP. ATP + AMP <=> 2 ADP (R00127, EC 2.7.4.3). Catalysed by adenylate kinase: E0E05_08410.
(4) ADP <=> ATP. ATP + NDP <=> ADP + Nucleoside triphosphate (R00331, EC 2.7.4.6). Catalysed by nucleoside-diphosphate kinase: E0E05_06605.

C1-unit interconversion, prokaryotes (module M00140, complete in this genome):
(1) Tetrahydrofolate <=> 5,10-Methylenetetrahydrofolate. 5,10-Methylenetetrahydrofolate + Glycine + H2O <=> Tetrahydrofolate + L-Serine (R00945, EC 2.1.2.1). Catalysed by glycine hydroxymethyltransferase: E0E05_06955.
(2) 5,10-Methylenetetrahydrofolate <=> 5,10-Methenyltetrahydrofolate. 5,10-Methylenetetrahydrofolate + NADP+ <=> 5,10-Methenyltetrahydrofolate + NADPH (R01220, EC 1.5.1.5). Catalysed by methylenetetrahydrofolate dehydrogenase (NADP+) / methenyltetrahydrofolate cyclohydrolase: folD (E0E05_02620).
(3) 5,10-Methenyltetrahydrofolate <=> 10-Formyltetrahydrofolate. 5,10-Methenyltetrahydrofolate + H2O <=> 10-Formyltetrahydrofolate + H+ (R01655, EC 3.5.4.9). Catalysed by methylenetetrahydrofolate dehydrogenase (NADP+) / methenyltetrahydrofolate cyclohydrolase: folD.
(4) 10-Formyltetrahydrofolate <=> Tetrahydrofolate. Tetrahydrofolate + Formate + ATP <=> ADP + Orthophosphate + 10-Formyltetrahydrofolate (R00943, EC 6.3.4.3). Catalysed by formate--tetrahydrofolate ligase: E0E05_13955.

Entner-Doudoroff pathway, glucose-6P => glyceraldehyde-3P + pyruvate (module M00008, complete in this genome):
(1) beta-D-Glucose 6-phosphate <=> D-Glucono-1,5-lactone 6-phosphate. beta-D-Glucose 6-phosphate + NADP+ <=> D-Glucono-1,5-lactone 6-phosphate + NADPH + H+ (R02736, EC 1.1.1.363, 1.1.1.49). Catalysed by glucose-6-phosphate 1-dehydrogenase: zwf (E0E05_02685).
(2) D-Glucono-1,5-lactone 6-phosphate <=> 6-Phospho-D-gluconate. D-Glucono-1,5-lactone 6-phosphate + H2O <=> 6-Phospho-D-gluconate (R02035, EC 3.1.1.31). Catalysed by 6-phosphogluconolactonase: pgl (E0E05_02680).
(3) 6-Phospho-D-gluconate <=> 2-Dehydro-3-deoxy-6-phospho-D-gluconate. 6-Phospho-D-gluconate <=> 2-Dehydro-3-deoxy-6-phospho-D-gluconate + H2O (R02036, EC 4.2.1.12). Catalysed by phosphogluconate dehydratase: E0E05_02675.
(4) 2-Dehydro-3-deoxy-6-phospho-D-gluconate <=> D-Glyceraldehyde 3-phosphate + Pyruvate. Reaction R05605 (eda), as in step 5 of module M00061.

Glycine cleavage system (module M00621, complete in this genome):
(1) Glycine + Lipoylprotein <=> [Protein]-S8-aminomethyldihydrolipoyllysine + CO2 (R03425, EC 1.4.4.2). Catalysed by glycine cleavage system P protein (glycine dehydrogenase): gcvP (E0E05_11025).
(2) [Protein]-S8-aminomethyldihydrolipoyllysine + Tetrahydrofolate <=> Dihydrolipoylprotein + 5,10-Methylenetetrahydrofolate + Ammonia (R04125, EC 2.1.2.10). Catalysed by glycine cleavage system T protein (aminomethyltransferase): gcvT (E0E05_11015).
(3) Dihydrolipoylprotein <=> Lipoylprotein. Dihydrolipoylprotein + NAD+ <=> Lipoylprotein + NADH + H+ (R03815, EC 1.8.1.4). Catalysed by dihydrolipoyl dehydrogenase: E0E05_00320, lpdA.
(4) From the substrate of step 2: Glycine + Tetrahydrofolate <=> Ammonia + 5,10-Methylenetetrahydrofolate. Glycine + Tetrahydrofolate + NAD+ <=> 5,10-Methylenetetrahydrofolate + Ammonia + CO2 + NADH + H+ (R01221, EC 1.4.1.27). Catalysed by glycine cleavage system P protein (glycine dehydrogenase): gcvP; dihydrolipoyl dehydrogenase: E0E05_00320, lpdA; glycine cleavage system T protein (aminomethyltransferase): gcvT; glycine cleavage system H protein: gcvH (E0E05_11020).

Leucine biosynthesis, 2-oxoisovalerate => 2-oxoisocaproate (module M00432, complete in this genome):
(1) 3-Methyl-2-oxobutanoic acid + Acetyl-CoA <=> alpha-Isopropylmalate. alpha-Isopropylmalate + CoA <=> Acetyl-CoA + 3-Methyl-2-oxobutanoic acid + H2O (R01213, EC 2.3.3.13). Catalysed by 2-isopropylmalate synthase: E0E05_06370, leuA (E0E05_13940).
(2) alpha-Isopropylmalate => (2R,3S)-3-Isopropylmalate. alpha-Isopropylmalate <=> 2-Isopropylmaleate + H2O (R03968, EC 4.2.1.33). Catalysed by 3-isopropylmalate/(R)-2-methylmalate dehydratase large subunit: leuC (E0E05_16705); 3-isopropylmalate/(R)-2-methylmalate dehydratase small subunit: leuD (E0E05_00670). Then: (2R,3S)-3-Isopropylmalate <=> 2-Isopropylmaleate + H2O (R04001, EC 4.2.1.33). Catalysed by 3-isopropylmalate/(R)-2-methylmalate dehydratase large subunit: leuC; 3-isopropylmalate/(R)-2-methylmalate dehydratase small subunit: leuD.
(3) (2R,3S)-3-Isopropylmalate <=> 4-Methyl-2-oxopentanoate. (2R,3S)-3-Isopropylmalate + NAD+ <=> (2S)-2-Isopropyl-3-oxosuccinate + NADH + H+ (R04426, EC 1.1.1.85). Catalysed by 3-isopropylmalate dehydrogenase: leuB (E0E05_00700). Then: 4-Methyl-2-oxopentanoate + CO2 <=> (2S)-2-Isopropyl-3-oxosuccinate (R01652). Non-enzymatic.

Fatty acid biosynthesis, initiation (module M00082, complete in this genome):
(1) Acetyl-CoA <=> Malonyl-CoA. ATP + Acetyl-CoA + HCO3- <=> ADP + Orthophosphate + Malonyl-CoA (R00742, EC 6.4.1.2). Catalysed by acetyl-CoA carboxylase, biotin carboxylase subunit: accC (E0E05_07555); acetyl-CoA carboxylase carboxyl transferase subunit alpha: E0E05_00485; acetyl-CoA carboxylase carboxyl transferase subunit beta: E0E05_01435; acetyl-CoA carboxylase biotin carboxyl carrier protein: E0E05_07560.
(2) Malonyl-CoA <=> Malonyl-[acyl-carrier protein]. Malonyl-CoA + Acyl-carrier protein <=> CoA + Malonyl-[acyl-carrier protein] (R01626, EC 2.3.1.39). Catalysed by [acyl-carrier-protein] S-malonyltransferase: fabD (E0E05_06520).
(3) From the substrate of step 1: Acetyl-CoA <=> Acetyl-[acyl-carrier protein]. Reaction R01624. No gene is listed for this step.
(4) Acetyl-[acyl-carrier protein] + Malonyl-[acyl-carrier protein] <=> Acetoacetyl-[acp]. Reaction R04355 (E0E05_03180, fabF, E0E05_12325, E0E05_12330), as in step 1 of module M00083.
* Alternative to steps 3-4: Acetyl-CoA + Malonyl-[acyl-carrier protein] <=> Acetoacetyl-[acp]. Acetyl-CoA + Malonyl-[acyl-carrier protein] <=> Acetoacetyl-[acp] + CoA + CO2 (R10707, EC 2.3.1.180). Catalysed by 3-oxoacyl-[acyl-carrier-protein] synthase III: E0E05_07015.

Lipoic acid biosynthesis, plants and bacteria, octanoyl-ACP => dihydrolipoyl-E2/H (module M00881, complete in this genome):
(1) Octanoyl-[acp] <=> [Lipoyl-carrier protein E2]-N6-octanoyl-L-lysine. Octanoyl-[acp] + Lipoyl-carrier protein E2 <=> [Lipoyl-carrier protein E2]-N6-octanoyl-L-lysine + Acyl-carrier protein (R12427, EC 2.3.1.181). Catalysed by lipoyl(octanoyl) transferase: lipB (E0E05_10050).
(2) [Lipoyl-carrier protein E2]-N6-octanoyl-L-lysine <=> Enzyme N6-(dihydrolipoyl)lysine. [Lipoyl-carrier protein E2]-N6-octanoyl-L-lysine + [Fe-S] cluster scaffold protein carrying a [4Fe-4S]2+ cluster + 2 S-Adenosyl-L-methionine + 2 Reduced [2Fe-2S] ferredoxin + 8 H+ <=> Enzyme N6-(dihydrolipoyl)lysine + [Fe-S] cluster scaffold protein + 2 Hydrogen sulfide + 4 Fe2+ + 2 L-Methionine + 2 5'-Deoxyadenosine + 2 Oxidized [2Fe-2S] ferredoxin (R12423, EC 2.8.1.8). Catalysed by lipoyl synthase: lipA (E0E05_08900).
(3) From the substrate of step 1: Octanoyl-[acp] <=> [Glycine cleavage system H]-N6-octanoyl-L-lysine. Octanoyl-[acp] + Glycine cleavage system H <=> [Glycine cleavage system H]-N6-octanoyl-L-lysine + Acyl-carrier protein (R12428, EC 2.3.1.181). Catalysed by lipoyl(octanoyl) transferase: lipB.
(4) [Glycine cleavage system H]-N6-octanoyl-L-lysine <=> Dihydrolipoylprotein. [Glycine cleavage system H]-N6-octanoyl-L-lysine + [Fe-S] cluster scaffold protein carrying a [4Fe-4S]2+ cluster + 2 S-Adenosyl-L-methionine + 2 Reduced [2Fe-2S] ferredoxin + 8 H+ <=> Dihydrolipoylprotein + [Fe-S] cluster scaffold protein + 2 Hydrogen sulfide + 4 Fe2+ + 2 L-Methionine + 2 5'-Deoxyadenosine + 2 Oxidized [2Fe-2S] ferredoxin (R12424, EC 2.8.1.8). Catalysed by lipoyl synthase: lipA.

Guanine ribonucleotide degradation, GMP => Urate (module M00959, complete in this genome):
(1) GMP <=> Guanosine. GMP + H2O <=> Guanosine + Orthophosphate (R01227, EC 3.1.3.5). Catalysed by 5'/3'-nucleotidase: surE; 5'-nucleotidase / UDP-sugar diphosphatase: E0E05_14695.
(2) Guanosine <=> Guanine. Guanosine + Orthophosphate <=> Guanine + alpha-D-Ribose 1-phosphate (R02147, EC 2.4.2.1). Catalysed by purine-nucleoside phosphorylase: E0E05_01670, E0E05_11410; purine-nucleoside/S-methyl-5'-thioadenosine phosphorylase / adenosine deaminase: pgeF.
(3) Guanine <=> Xanthine. Guanine + H2O <=> Xanthine + Ammonia (R01676, EC 3.5.4.3). Catalysed by guanine deaminase: guaD (E0E05_12770).
